One subsystem of output_orthofinder_from_sf301 (PaulineGHG/aucomana), a genome-scale metabolic model of an organism or community that the file does not name: 3 reactions and 3 genes.

- 2-oxoglutarate + a [2-oxoglutarate dehydrogenase E2 protein] N6-lipoyl-L-lysine + H+ => a [2-oxoglutarate dehydrogenase E2 protein] N6-S-succinyldihydrolipoyl-L-lysine + CO2 in the cytosol. 2-oxoglutarate dehydrogenase (d, encoded by (ECIAI1_0699) or (ECIAI1_0700).
- CoA + a [2-oxoglutarate dehydrogenase E2 protein] N6-S-succinyldihydrolipoyl-L-lysine => succinyl-CoA + a [2-oxoglutarate dehydrogenase E2 protein] N6-dihydrolipoyl-L-lysine in the cytosol. 2-oxoglutarate dehydrogenase (d, encoded by (ECIAI1_0699) or (ECIAI1_0700).
- a [2-oxoglutarate dehydrogenase E2 protein] N6-dihydrolipoyl-L-lysine + NAD+ => a [2-oxoglutarate dehydrogenase E2 protein] N6-lipoyl-L-lysine + NADH + H+ in the cytosol. lipoamide dehydrogenase (NADH), encoded by (ECIAI1_0114) or (ECIAI1_0700) or (ECIAI1_0699).

Subsystem: 2-oxoglutarate decarboxylation to succinyl-CoA